One subsystem of SRR9219851.asm1 (Gibbons-Lab/2021_microbiome_course_data), a genome-scale metabolic model of an organism or community that the file does not name: 6 reactions and 4 genes.
The model file names no subsystems; reactions are grouped by the subsystem or pathway that their identifiers have in BiGG, VMH, KEGG or MetaCyc, so a group may be only a fragment of its pathway.

reaction | equation | compartment | EC | gene rule | PMID
MECDPDH4E | 2-C-methyl-D-erythritol 2,4-cyclodiphosphate + Reduced ferredoxin + H+ <-> Oxidized ferredoxin + 1-hydroxy-2-methyl-2-(E)-butenyl 4-diphosphate + H2O | cytosol | - | k141_78_38 | -
1-hydroxy-2-methyl-2-(E)-butenyl 4-diphosphate reductase (dmpp) | 1-hydroxy-2-methyl-2-(E)-butenyl 4-diphosphate + H+ + NADPH -> Dimethylallyl diphosphate + H2O + NADP+ | cytosol | 1.17.1.2 | k141_290_35 | -
1-hydroxy-2-methyl-2-(E)-butenyl 4-diphosphate reductase (ipdp) | 1-hydroxy-2-methyl-2-(E)-butenyl 4-diphosphate + H+ + NADPH -> H2O + Isopentenyl diphosphate + NADP+ | cytosol | 1.17.1.2 | k141_290_35 | -
Geranylgeranyltranstransferase | Geranylgeranyl diphosphate + Isopentenyl diphosphate -> All trans Pentaprenyl diphosphate + Diphosphate | cytosol | 2.5.1.81 | k141_117_35 or k141_322_16 | -
Trans pentaprenyltranstransferase | Isopentenyl diphosphate + All trans Pentaprenyl diphosphate -> All trans Hexaprenyl diphosphate + Diphosphate | cytosol | 2.5.1.- | k141_117_35 | -
2C-methyl-D-erythritol 2,4 cyclodiphosphate dehydratase | 2-C-methyl-D-erythritol 2,4-cyclodiphosphate + NADPH -> 1-hydroxy-2-methyl-2-(E)-butenyl 4-diphosphate + H2O + NADP+ | cytosol | - | k141_78_38 | -

Subsystem: Terpenoid backbone biosynthesis